# Metabolic pathways - Mycolicibacterium smegmatis MC2 155 (part 1 of 7)
KEGG pathway msm01100
Organism: Mycolicibacterium smegmatis MC2 155 (Prokaryotes > Bacteria > Actinomycetota > Mycolicibacterium)
Projected from a reference pathway through KEGG orthologs, so not all of it need apply to this organism.
Class: Pathway map

Fatty acid biosynthesis, elongation (module M00083, complete in this genome)
Step 1: Acetyl-[acyl-carrier protein] + Malonyl-[acyl-carrier protein] <=> Acetoacetyl-[acp]. Acetyl-[acyl-carrier protein] + Malonyl-[acyl-carrier protein] <=> Acetoacetyl-[acp] + CO2 + Acyl-carrier protein (R04355, EC 2.3.1.179, 2.3.1.-). Catalysed by 3-oxoacyl-[acyl-carrier-protein] synthase II: MSMEG_1204; fatty acid synthase, bacteria type: MSMEG_4757.
Step 2: Acetoacetyl-[acp] <=> (3R)-3-Hydroxybutanoyl-[acyl-carrier protein]. (3R)-3-Hydroxybutanoyl-[acyl-carrier protein] + NADP+ <=> Acetoacetyl-[acp] + NADPH + H+ (R04533, EC 1.1.1.100, 2.3.1.-). Catalysed by 3-oxoacyl-[acyl-carrier protein] reductase: MSMEG_0269, MSMEG_0372, MSMEG_0715, MSMEG_0779, MSMEG_1157, MSMEG_2029, fabG (MSMEG_2206), MSMEG_2536, MSMEG_3823, MSMEG_4055, MSMEG_4163, MSMEG_4169, MSMEG_4351, MSMEG_4835, MSMEG_4850, MSMEG_5300; fatty acid synthase, bacteria type: MSMEG_4757.
Step 3: (3R)-3-Hydroxybutanoyl-[acyl-carrier protein] <=> But-2-enoyl-[acyl-carrier protein]. (3R)-3-Hydroxybutanoyl-[acyl-carrier protein] <=> But-2-enoyl-[acyl-carrier protein] + H2O (R04428, EC 2.3.1.-). Catalysed by fatty acid synthase, bacteria type: MSMEG_4757.
Step 4: But-2-enoyl-[acyl-carrier protein] <=> Butyryl-[acp]. Butyryl-[acp] + NAD+ <=> But-2-enoyl-[acyl-carrier protein] + NADH + H+ (R04429, EC 2.3.1.-). Catalysed by fatty acid synthase, bacteria type: MSMEG_4757.
Step 5: Butyryl-[acp] + Malonyl-[acyl-carrier protein] <=> 3-Oxohexanoyl-[acp]. Butyryl-[acp] + Malonyl-[acyl-carrier protein] <=> 3-Oxohexanoyl-[acp] + CO2 + Acyl-carrier protein (R04952, EC 2.3.1.179, 2.3.1.-). Catalysed by 3-oxoacyl-[acyl-carrier-protein] synthase II: MSMEG_1204; fatty acid synthase, bacteria type: MSMEG_4757.
Step 6: 3-Oxohexanoyl-[acp] <=> (3R)-3-Hydroxyhexanoyl-[acyl-carrier protein]. (3R)-3-Hydroxyhexanoyl-[acyl-carrier protein] + NADP+ <=> 3-Oxohexanoyl-[acp] + NADPH + H+ (R04953, EC 1.1.1.100, 2.3.1.-). Catalysed by 3-oxoacyl-[acyl-carrier protein] reductase: MSMEG_0269, MSMEG_0372, MSMEG_0715, MSMEG_0779, MSMEG_1157, MSMEG_2029, fabG, MSMEG_2536, MSMEG_3823, MSMEG_4055, MSMEG_4163, MSMEG_4169, MSMEG_4351, MSMEG_4835, MSMEG_4850, MSMEG_5300; fatty acid synthase, bacteria type: MSMEG_4757.
Step 7: (3R)-3-Hydroxyhexanoyl-[acyl-carrier protein] <=> trans-Hex-2-enoyl-[acp]. (3R)-3-Hydroxyhexanoyl-[acyl-carrier protein] <=> trans-Hex-2-enoyl-[acp] + H2O (R04954, EC 2.3.1.-). Catalysed by fatty acid synthase, bacteria type: MSMEG_4757.
Step 8: trans-Hex-2-enoyl-[acp] <=> Hexanoyl-[acp]. Hexanoyl-[acp] + NAD+ <=> trans-Hex-2-enoyl-[acp] + NADH + H+ (R04955, EC 2.3.1.-). Catalysed by fatty acid synthase, bacteria type: MSMEG_4757.
Step 9: Hexanoyl-[acp] + Malonyl-[acyl-carrier protein] <=> 3-Oxooctanoyl-[acp]. Hexanoyl-[acp] + Malonyl-[acyl-carrier protein] <=> 3-Oxooctanoyl-[acp] + CO2 + Acyl-carrier protein (R04957, EC 2.3.1.179, 2.3.1.-). Catalysed by 3-oxoacyl-[acyl-carrier-protein] synthase II: MSMEG_1204; fatty acid synthase, bacteria type: MSMEG_4757.
Step 10: 3-Oxooctanoyl-[acp] <=> (3R)-3-Hydroxyoctanoyl-[acyl-carrier protein]. (3R)-3-Hydroxyoctanoyl-[acyl-carrier protein] + NADP+ <=> 3-Oxooctanoyl-[acp] + NADPH + H+ (R04536, EC 1.1.1.100, 2.3.1.-). Catalysed by 3-oxoacyl-[acyl-carrier protein] reductase: MSMEG_0269, MSMEG_0372, MSMEG_0715, MSMEG_0779, MSMEG_1157, MSMEG_2029, fabG, MSMEG_2536, MSMEG_3823, MSMEG_4055, MSMEG_4163, MSMEG_4169, MSMEG_4351, MSMEG_4835, MSMEG_4850, MSMEG_5300; fatty acid synthase, bacteria type: MSMEG_4757.
Step 11: (3R)-3-Hydroxyoctanoyl-[acyl-carrier protein] <=> trans-Oct-2-enoyl-[acp]. (3R)-3-Hydroxyoctanoyl-[acyl-carrier protein] <=> trans-Oct-2-enoyl-[acp] + H2O (R04537, EC 2.3.1.-). Catalysed by fatty acid synthase, bacteria type: MSMEG_4757.
Step 12: trans-Oct-2-enoyl-[acp] <=> Octanoyl-[acp]. Octanoyl-[acp] + NAD+ <=> trans-Oct-2-enoyl-[acp] + NADH + H+ (R04958, EC 2.3.1.-). Catalysed by fatty acid synthase, bacteria type: MSMEG_4757.
Step 13: Octanoyl-[acp] + Malonyl-[acyl-carrier protein] <=> 3-Oxodecanoyl-[acp]. Octanoyl-[acp] + Malonyl-[acyl-carrier protein] <=> 3-Oxodecanoyl-[acp] + CO2 + Acyl-carrier protein (R04960, EC 2.3.1.179, 2.3.1.-). Catalysed by 3-oxoacyl-[acyl-carrier-protein] synthase II: MSMEG_1204; fatty acid synthase, bacteria type: MSMEG_4757.
Step 14: 3-Oxodecanoyl-[acp] <=> (3R)-3-Hydroxydecanoyl-[acyl-carrier protein]. (3R)-3-Hydroxydecanoyl-[acyl-carrier protein] + NADP+ <=> 3-Oxodecanoyl-[acp] + NADPH (R04534, EC 1.1.1.100, 2.3.1.-). Catalysed by 3-oxoacyl-[acyl-carrier protein] reductase: MSMEG_0269, MSMEG_0372, MSMEG_0715, MSMEG_0779, MSMEG_1157, MSMEG_2029, fabG, MSMEG_2536, MSMEG_3823, MSMEG_4055, MSMEG_4163, MSMEG_4169, MSMEG_4351, MSMEG_4835, MSMEG_4850, MSMEG_5300; fatty acid synthase, bacteria type: MSMEG_4757.
Step 15: (3R)-3-Hydroxydecanoyl-[acyl-carrier protein] <=> trans-Dec-2-enoyl-[acp]. (3R)-3-Hydroxydecanoyl-[acyl-carrier protein] <=> trans-Dec-2-enoyl-[acp] + H2O (R04535, EC 2.3.1.-). Catalysed by fatty acid synthase, bacteria type: MSMEG_4757.
Step 16: trans-Dec-2-enoyl-[acp] <=> Decanoyl-[acp]. Decanoyl-[acp] + NAD+ <=> trans-Dec-2-enoyl-[acp] + NADH + H+ (R04961, EC 2.3.1.-). Catalysed by fatty acid synthase, bacteria type: MSMEG_4757.
Step 17: Decanoyl-[acp] + Malonyl-[acyl-carrier protein] <=> 3-Oxododecanoyl-[acp]. Decanoyl-[acp] + Malonyl-[acyl-carrier protein] <=> 3-Oxododecanoyl-[acp] + CO2 + Acyl-carrier protein (R04963, EC 2.3.1.179, 2.3.1.-). Catalysed by 3-oxoacyl-[acyl-carrier-protein] synthase II: MSMEG_1204; fatty acid synthase, bacteria type: MSMEG_4757.
Step 18: 3-Oxododecanoyl-[acp] <=> (3R)-3-Hydroxydodecanoyl-[acyl-carrier protein]. (3R)-3-Hydroxydodecanoyl-[acyl-carrier protein] + NADP+ <=> 3-Oxododecanoyl-[acp] + NADPH + H+ (R04964, EC 1.1.1.100, 2.3.1.-). Catalysed by 3-oxoacyl-[acyl-carrier protein] reductase: MSMEG_0269, MSMEG_0372, MSMEG_0715, MSMEG_0779, MSMEG_1157, MSMEG_2029, fabG, MSMEG_2536, MSMEG_3823, MSMEG_4055, MSMEG_4163, MSMEG_4169, MSMEG_4351, MSMEG_4835, MSMEG_4850, MSMEG_5300; fatty acid synthase, bacteria type: MSMEG_4757.
Step 19: (3R)-3-Hydroxydodecanoyl-[acyl-carrier protein] <=> trans-Dodec-2-enoyl-[acp]. (3R)-3-Hydroxydodecanoyl-[acyl-carrier protein] <=> trans-Dodec-2-enoyl-[acp] + H2O (R04965, EC 2.3.1.-). Catalysed by fatty acid synthase, bacteria type: MSMEG_4757.
Step 20: trans-Dodec-2-enoyl-[acp] <=> Dodecanoyl-[acyl-carrier protein]. Dodecanoyl-[acyl-carrier protein] + NAD+ <=> trans-Dodec-2-enoyl-[acp] + NADH + H+ (R04724, EC 2.3.1.-). Catalysed by fatty acid synthase, bacteria type: MSMEG_4757.
Step 21: Dodecanoyl-[acyl-carrier protein] + Malonyl-[acyl-carrier protein] <=> 3-Oxotetradecanoyl-[acp]. Dodecanoyl-[acyl-carrier protein] + Malonyl-[acyl-carrier protein] <=> 3-Oxotetradecanoyl-[acp] + CO2 + Acyl-carrier protein (R04726, EC 2.3.1.179, 2.3.1.-). Catalysed by 3-oxoacyl-[acyl-carrier-protein] synthase II: MSMEG_1204; fatty acid synthase, bacteria type: MSMEG_4757.
Step 22: 3-Oxotetradecanoyl-[acp] <=> (3R)-3-Hydroxytetradecanoyl-[acyl-carrier protein]. (3R)-3-Hydroxytetradecanoyl-[acyl-carrier protein] + NADP+ <=> 3-Oxotetradecanoyl-[acp] + NADPH + H+ (R04566, EC 1.1.1.100, 2.3.1.-). Catalysed by 3-oxoacyl-[acyl-carrier protein] reductase: MSMEG_0269, MSMEG_0372, MSMEG_0715, MSMEG_0779, MSMEG_1157, MSMEG_2029, fabG, MSMEG_2536, MSMEG_3823, MSMEG_4055, MSMEG_4163, MSMEG_4169, MSMEG_4351, MSMEG_4835, MSMEG_4850, MSMEG_5300; fatty acid synthase, bacteria type: MSMEG_4757.
Step 23: (3R)-3-Hydroxytetradecanoyl-[acyl-carrier protein] <=> trans-Tetradec-2-enoyl-[acp]. (3R)-3-Hydroxytetradecanoyl-[acyl-carrier protein] <=> trans-Tetradec-2-enoyl-[acp] + H2O (R04568, EC 2.3.1.-). Catalysed by fatty acid synthase, bacteria type: MSMEG_4757.
Step 24: trans-Tetradec-2-enoyl-[acp] <=> Tetradecanoyl-[acp]. Tetradecanoyl-[acp] + NAD+ <=> trans-Tetradec-2-enoyl-[acp] + NADH + H+ (R04966, EC 2.3.1.-). Catalysed by fatty acid synthase, bacteria type: MSMEG_4757.
Step 25: Tetradecanoyl-[acp] + Malonyl-[acyl-carrier protein] <=> 3-Oxohexadecanoyl-[acp]. Tetradecanoyl-[acp] + Malonyl-[acyl-carrier protein] <=> 3-Oxohexadecanoyl-[acp] + CO2 + Acyl-carrier protein (R04968, EC 2.3.1.179, 2.3.1.-). Catalysed by 3-oxoacyl-[acyl-carrier-protein] synthase II: MSMEG_1204; fatty acid synthase, bacteria type: MSMEG_4757.
Step 26: 3-Oxohexadecanoyl-[acp] <=> (3R)-3-Hydroxypalmitoyl-[acyl-carrier protein]. (3R)-3-Hydroxypalmitoyl-[acyl-carrier protein] + NADP+ <=> 3-Oxohexadecanoyl-[acp] + NADPH + H+ (R04543, EC 1.1.1.100, 2.3.1.-). Catalysed by 3-oxoacyl-[acyl-carrier protein] reductase: MSMEG_0269, MSMEG_0372, MSMEG_0715, MSMEG_0779, MSMEG_1157, MSMEG_2029, fabG, MSMEG_2536, MSMEG_3823, MSMEG_4055, MSMEG_4163, MSMEG_4169, MSMEG_4351, MSMEG_4835, MSMEG_4850, MSMEG_5300; fatty acid synthase, bacteria type: MSMEG_4757.
Step 27: (3R)-3-Hydroxypalmitoyl-[acyl-carrier protein] <=> trans-Hexadec-2-enoyl-[acp]. (3R)-3-Hydroxypalmitoyl-[acyl-carrier protein] <=> trans-Hexadec-2-enoyl-[acp] + H2O (R04544, EC 2.3.1.-). Catalysed by fatty acid synthase, bacteria type: MSMEG_4757.
Step 28: trans-Hexadec-2-enoyl-[acp] <=> Hexadecanoyl-[acp]. Hexadecanoyl-[acp] + NAD+ <=> trans-Hexadec-2-enoyl-[acp] + NADH + H+ (R04969, EC 2.3.1.-). Catalysed by fatty acid synthase, bacteria type: MSMEG_4757.

beta-Oxidation (module M00087, complete in this genome)
Step 1: Palmitoyl-CoA <=> trans-Hexadec-2-enoyl-CoA. Palmitoyl-CoA + FAD <=> trans-Hexadec-2-enoyl-CoA + FADH2 (R01279, EC 1.3.3.6, 1.3.8.7). Catalysed by acyl-CoA oxidase: MSMEG_4474; acyl-CoA dehydrogenase: MSMEG_0102, MSMEG_0531, MSMEG_0667, MSMEG_2070, MSMEG_2080, MSMEG_2878, MSMEG_3393, MSMEG_4076, MSMEG_4826, MSMEG_4832, MSMEG_4836, MSMEG_5491.
Step 2: trans-Hexadec-2-enoyl-CoA <=> (S)-3-Hydroxyhexadecanoyl-CoA. (S)-3-Hydroxyhexadecanoyl-CoA <=> trans-Hexadec-2-enoyl-CoA + H2O (R04738, EC 4.2.1.17). Catalysed by enoyl-CoA hydratase: MSMEG_1048, MSMEG_2328, MSMEG_3139, MSMEG_4709, MSMEG_5277; 3-hydroxyacyl-CoA dehydrogenase / enoyl-CoA hydratase / 3-hydroxybutyryl-CoA epimerase: MSMEG_5720.
Step 3: (S)-3-Hydroxyhexadecanoyl-CoA <=> 3-Oxopalmitoyl-CoA. (S)-3-Hydroxyhexadecanoyl-CoA + NAD+ <=> 3-Oxopalmitoyl-CoA + NADH + H+ (R04737, EC 1.1.1.35). Catalysed by 3-hydroxyacyl-CoA dehydrogenase / enoyl-CoA hydratase / 3-hydroxybutyryl-CoA epimerase: MSMEG_5720.
Step 4: 3-Oxopalmitoyl-CoA <=> Tetradecanoyl-CoA + Acetyl-CoA. Tetradecanoyl-CoA + Acetyl-CoA <=> CoA + 3-Oxopalmitoyl-CoA (R03991, EC 2.3.1.16). Catalysed by acetyl-CoA acyltransferase: MSMEG_3012, MSMEG_4833, MSMEG_5199.
Step 5: Tetradecanoyl-CoA <=> trans-Tetradec-2-enoyl-CoA. Tetradecanoyl-CoA + FAD <=> trans-Tetradec-2-enoyl-CoA + FADH2 (R03990, EC 1.3.3.6, 1.3.8.7). Catalysed by acyl-CoA oxidase: MSMEG_4474; acyl-CoA dehydrogenase: MSMEG_0102, MSMEG_0531, MSMEG_0667, MSMEG_2070, MSMEG_2080, MSMEG_2878, MSMEG_3393, MSMEG_4076, MSMEG_4826, MSMEG_4832, MSMEG_4836, MSMEG_5491.
Step 6: trans-Tetradec-2-enoyl-CoA <=> (S)-3-Hydroxytetradecanoyl-CoA. (S)-3-Hydroxytetradecanoyl-CoA <=> trans-Tetradec-2-enoyl-CoA + H2O (R04740, EC 4.2.1.17). Catalysed by enoyl-CoA hydratase: MSMEG_1048, MSMEG_2328, MSMEG_3139, MSMEG_4709, MSMEG_5277; 3-hydroxyacyl-CoA dehydrogenase / enoyl-CoA hydratase / 3-hydroxybutyryl-CoA epimerase: MSMEG_5720.
Step 7: (S)-3-Hydroxytetradecanoyl-CoA <=> 3-Oxotetradecanoyl-CoA. (S)-3-Hydroxytetradecanoyl-CoA + NAD+ <=> 3-Oxotetradecanoyl-CoA + NADH (R04739, EC 1.1.1.35). Catalysed by 3-hydroxyacyl-CoA dehydrogenase / enoyl-CoA hydratase / 3-hydroxybutyryl-CoA epimerase: MSMEG_5720.
Step 8: 3-Oxotetradecanoyl-CoA <=> Lauroyl-CoA + Acetyl-CoA. Lauroyl-CoA + Acetyl-CoA <=> CoA + 3-Oxotetradecanoyl-CoA (R03858, EC 2.3.1.16). Catalysed by acetyl-CoA acyltransferase: MSMEG_3012, MSMEG_4833, MSMEG_5199.
Step 9: Lauroyl-CoA <=> 2-trans-Dodecenoyl-CoA. Lauroyl-CoA + FAD <=> 2-trans-Dodecenoyl-CoA + FADH2 (R03857, EC 1.3.3.6, 1.3.8.7). Catalysed by acyl-CoA oxidase: MSMEG_4474; acyl-CoA dehydrogenase: MSMEG_0102, MSMEG_0531, MSMEG_0667, MSMEG_2070, MSMEG_2080, MSMEG_2878, MSMEG_3393, MSMEG_4076, MSMEG_4826, MSMEG_4832, MSMEG_4836, MSMEG_5491.
Step 10: 2-trans-Dodecenoyl-CoA <=> (S)-3-Hydroxydodecanoyl-CoA. (S)-3-Hydroxydodecanoyl-CoA <=> 2-trans-Dodecenoyl-CoA + H2O (R04170, EC 4.2.1.17). Catalysed by enoyl-CoA hydratase: MSMEG_1048, MSMEG_2328, MSMEG_3139, MSMEG_4709, MSMEG_5277; 3-hydroxyacyl-CoA dehydrogenase / enoyl-CoA hydratase / 3-hydroxybutyryl-CoA epimerase: MSMEG_5720.
Step 11: (S)-3-Hydroxydodecanoyl-CoA <=> 3-Oxododecanoyl-CoA. (S)-3-Hydroxydodecanoyl-CoA + NAD+ <=> 3-Oxododecanoyl-CoA + NADH + H+ (R04741, EC 1.1.1.35). Catalysed by 3-hydroxyacyl-CoA dehydrogenase / enoyl-CoA hydratase / 3-hydroxybutyryl-CoA epimerase: MSMEG_5720.
Step 12: 3-Oxododecanoyl-CoA <=> Decanoyl-CoA + Acetyl-CoA. Decanoyl-CoA + Acetyl-CoA <=> CoA + 3-Oxododecanoyl-CoA (R04742, EC 2.3.1.16). Catalysed by acetyl-CoA acyltransferase: MSMEG_3012, MSMEG_4833, MSMEG_5199.
Step 13: Decanoyl-CoA <=> trans-Dec-2-enoyl-CoA. Decanoyl-CoA + FAD <=> trans-Dec-2-enoyl-CoA + FADH2 (R04754, EC 1.3.3.6, 1.3.8.7). Catalysed by acyl-CoA oxidase: MSMEG_4474; acyl-CoA dehydrogenase: MSMEG_0102, MSMEG_0531, MSMEG_0667, MSMEG_2070, MSMEG_2080, MSMEG_2878, MSMEG_3393, MSMEG_4076, MSMEG_4826, MSMEG_4832, MSMEG_4836, MSMEG_5491.
Step 14: trans-Dec-2-enoyl-CoA <=> (S)-Hydroxydecanoyl-CoA. (S)-Hydroxydecanoyl-CoA <=> trans-Dec-2-enoyl-CoA + H2O (R04744, EC 4.2.1.17). Catalysed by enoyl-CoA hydratase: MSMEG_1048, MSMEG_2328, MSMEG_3139, MSMEG_4709, MSMEG_5277; 3-hydroxyacyl-CoA dehydrogenase / enoyl-CoA hydratase / 3-hydroxybutyryl-CoA epimerase: MSMEG_5720.
Step 15: (S)-Hydroxydecanoyl-CoA <=> 3-Oxodecanoyl-CoA. Reaction R04743. No gene is listed for this step.
Step 16: 3-Oxodecanoyl-CoA <=> Octanoyl-CoA + Acetyl-CoA. Octanoyl-CoA + Acetyl-CoA <=> CoA + 3-Oxodecanoyl-CoA (R03778, EC 2.3.1.16). Catalysed by acetyl-CoA acyltransferase: MSMEG_3012, MSMEG_4833, MSMEG_5199.
Step 17: Octanoyl-CoA <=> trans-Oct-2-enoyl-CoA. Octanoyl-CoA + FAD <=> trans-Oct-2-enoyl-CoA + FADH2 (R03777, EC 1.3.3.6, 1.3.8.7). Catalysed by acyl-CoA oxidase: MSMEG_4474; acyl-CoA dehydrogenase: MSMEG_0102, MSMEG_0531, MSMEG_0667, MSMEG_2070, MSMEG_2080, MSMEG_2878, MSMEG_3393, MSMEG_4076, MSMEG_4826, MSMEG_4832, MSMEG_4836, MSMEG_5491.
Step 18: trans-Oct-2-enoyl-CoA <=> (S)-3-Hydroxyoctanoyl-CoA. (S)-3-Hydroxyoctanoyl-CoA <=> trans-Oct-2-enoyl-CoA + H2O (R04746, EC 4.2.1.17). Catalysed by enoyl-CoA hydratase: MSMEG_1048, MSMEG_2328, MSMEG_3139, MSMEG_4709, MSMEG_5277; 3-hydroxyacyl-CoA dehydrogenase / enoyl-CoA hydratase / 3-hydroxybutyryl-CoA epimerase: MSMEG_5720.
Step 19: (S)-3-Hydroxyoctanoyl-CoA <=> 3-Oxooctanoyl-CoA. (S)-3-Hydroxyoctanoyl-CoA + NAD+ <=> 3-Oxooctanoyl-CoA + NADH + H+ (R04745, EC 1.1.1.35). Catalysed by 3-hydroxyacyl-CoA dehydrogenase / enoyl-CoA hydratase / 3-hydroxybutyryl-CoA epimerase: MSMEG_5720.
Step 20: 3-Oxooctanoyl-CoA <=> Hexanoyl-CoA + Acetyl-CoA. Hexanoyl-CoA + Acetyl-CoA <=> CoA + 3-Oxooctanoyl-CoA (R04747, EC 2.3.1.16). Catalysed by acetyl-CoA acyltransferase: MSMEG_3012, MSMEG_4833, MSMEG_5199.
Step 21: Hexanoyl-CoA <=> trans-Hex-2-enoyl-CoA. Hexanoyl-CoA + FAD <=> trans-Hex-2-enoyl-CoA + FADH2 (R04751, EC 1.3.3.6, 1.3.8.7). Catalysed by acyl-CoA oxidase: MSMEG_4474; acyl-CoA dehydrogenase: MSMEG_0102, MSMEG_0531, MSMEG_0667, MSMEG_2070, MSMEG_2080, MSMEG_2878, MSMEG_3393, MSMEG_4076, MSMEG_4826, MSMEG_4832, MSMEG_4836, MSMEG_5491.
Step 22: trans-Hex-2-enoyl-CoA <=> (S)-Hydroxyhexanoyl-CoA. (S)-Hydroxyhexanoyl-CoA <=> trans-Hex-2-enoyl-CoA + H2O (R04749, EC 4.2.1.17). Catalysed by enoyl-CoA hydratase: MSMEG_1048, MSMEG_2328, MSMEG_3139, MSMEG_4709, MSMEG_5277; 3-hydroxyacyl-CoA dehydrogenase / enoyl-CoA hydratase / 3-hydroxybutyryl-CoA epimerase: MSMEG_5720.
Step 23: (S)-Hydroxyhexanoyl-CoA <=> 3-Oxohexanoyl-CoA. (S)-Hydroxyhexanoyl-CoA + NAD+ <=> 3-Oxohexanoyl-CoA + NADH + H+ (R04748, EC 1.1.1.35). Catalysed by 3-hydroxyacyl-CoA dehydrogenase / enoyl-CoA hydratase / 3-hydroxybutyryl-CoA epimerase: MSMEG_5720.
Step 24: 3-Oxohexanoyl-CoA <=> Butanoyl-CoA + Acetyl-CoA. Acetyl-CoA + Butanoyl-CoA <=> CoA + 3-Oxohexanoyl-CoA (R01177, EC 2.3.1.16, 2.3.1.9). Catalysed by acetyl-CoA C-acetyltransferase: MSMEG_0373, MSMEG_1896, MSMEG_2207, MSMEG_2224, MSMEG_3608, MSMEG_4920, MSMEG_5273, MSMEG_5521, MSMEG_5608, MSMEG_5721, MSMEG_5923, MSMEG_5996, MSMEG_6008; acetyl-CoA acyltransferase: MSMEG_3012, MSMEG_4833, MSMEG_5199.
Step 25: Butanoyl-CoA <=> Crotonoyl-CoA. Butanoyl-CoA + FAD <=> FADH2 + Crotonoyl-CoA (R01175, EC 1.3.3.6, 1.3.8.7). Catalysed by acyl-CoA oxidase: MSMEG_4474; acyl-CoA dehydrogenase: MSMEG_0102, MSMEG_0531, MSMEG_0667, MSMEG_2070, MSMEG_2080, MSMEG_2878, MSMEG_3393, MSMEG_4076, MSMEG_4826, MSMEG_4832, MSMEG_4836, MSMEG_5491.
Step 26: Crotonoyl-CoA <=> (S)-3-Hydroxybutanoyl-CoA. (S)-3-Hydroxybutanoyl-CoA <=> Crotonoyl-CoA + H2O (R03026, EC 4.2.1.150, 4.2.1.17). Catalysed by enoyl-CoA hydratase: MSMEG_1048, MSMEG_2328, MSMEG_3139, MSMEG_4709, MSMEG_5277; short-chain-enoyl-CoA hydratase: MSMEG_4119; 3-hydroxyacyl-CoA dehydrogenase / enoyl-CoA hydratase / 3-hydroxybutyryl-CoA epimerase: MSMEG_5720.
Step 27: (S)-3-Hydroxybutanoyl-CoA <=> Acetoacetyl-CoA. (S)-3-Hydroxybutanoyl-CoA + NAD+ <=> Acetoacetyl-CoA + NADH + H+ (R01975, EC 1.1.1.35). Catalysed by 3-hydroxyacyl-CoA dehydrogenase / enoyl-CoA hydratase / 3-hydroxybutyryl-CoA epimerase: MSMEG_5720.
Step 28: Acetoacetyl-CoA <=> Acetyl-CoA. 2 Acetyl-CoA <=> CoA + Acetoacetyl-CoA (R00238, EC 2.3.1.16, 2.3.1.9). Catalysed by acetyl-CoA C-acetyltransferase: MSMEG_0373, MSMEG_1896, MSMEG_2207, MSMEG_2224, MSMEG_3608, MSMEG_4920, MSMEG_5273, MSMEG_5521, MSMEG_5608, MSMEG_5721, MSMEG_5923, MSMEG_5996, MSMEG_6008; acetyl-CoA acyltransferase: MSMEG_3012, MSMEG_4833, MSMEG_5199.

Citrate cycle (TCA cycle, Krebs cycle) (module M00009, complete in this genome)
Step 1: Acetyl-CoA + Oxaloacetate <=> Citrate. Citrate + CoA <=> Acetyl-CoA + H2O + Oxaloacetate (R00351, EC 2.3.3.1, 2.3.3.5). Catalysed by citrate synthase: MSMEG_4035, gltA (MSMEG_5672), MSMEG_5676; 2-methylcitrate synthase: MSMEG_6647.
Step 2: Citrate <=> Isocitrate. Citrate <=> cis-Aconitate + H2O (R01325, EC 4.2.1.3). Catalysed by aconitate hydratase A / 2-methylisocitrate dehydratase: acnA (MSMEG_3143). Then: Isocitrate <=> cis-Aconitate + H2O (R01900, EC 4.2.1.3). Catalysed by aconitate hydratase A / 2-methylisocitrate dehydratase: acnA. Alternatively: Citrate <=> Isocitrate (R01324, EC 4.2.1.3). Catalysed by aconitate hydratase A / 2-methylisocitrate dehydratase: acnA.
Step 3: Isocitrate <=> 2-Oxoglutarate. Isocitrate + NADP+ <=> Oxalosuccinate + NADPH + H+ (R01899, EC 1.1.1.42). Catalysed by isocitrate dehydrogenase: MSMEG_1654. Then: Oxalosuccinate <=> 2-Oxoglutarate + CO2 (R00268, EC 1.1.1.42). Catalysed by isocitrate dehydrogenase: MSMEG_1654. Alternatively: Isocitrate + NADP+ <=> 2-Oxoglutarate + CO2 + NADPH + H+ (R00267, EC 1.1.1.42). Catalysed by isocitrate dehydrogenase: MSMEG_1654.
Step 4: 2-Oxoglutarate + Enzyme N6-(lipoyl)lysine => [Dihydrolipoyllysine-residue succinyltransferase] S-succinyldihydrolipoyllysine. 2-Oxoglutarate + Thiamin diphosphate <=> 3-Carboxy-1-hydroxypropyl-ThPP + CO2 (R00621, EC 1.2.4.2). Catalysed by multifunctional 2-oxoglutarate metabolism enzyme: sucA (MSMEG_5049). Then: 3-Carboxy-1-hydroxypropyl-ThPP + Enzyme N6-(lipoyl)lysine <=> [Dihydrolipoyllysine-residue succinyltransferase] S-succinyldihydrolipoyllysine + Thiamin diphosphate (R03316, EC 1.2.4.2). Catalysed by multifunctional 2-oxoglutarate metabolism enzyme: sucA. Alternatively: 2-Oxoglutarate + Enzyme N6-(lipoyl)lysine <=> [Dihydrolipoyllysine-residue succinyltransferase] S-succinyldihydrolipoyllysine + CO2 (R01700, EC 1.2.4.2). Catalysed by multifunctional 2-oxoglutarate metabolism enzyme: sucA.
Step 5: [Dihydrolipoyllysine-residue succinyltransferase] S-succinyldihydrolipoyllysine => Succinyl-CoA + Enzyme N6-(dihydrolipoyl)lysine. Succinyl-CoA + Enzyme N6-(dihydrolipoyl)lysine <=> CoA + [Dihydrolipoyllysine-residue succinyltransferase] S-succinyldihydrolipoyllysine (R02570, EC 2.3.1.61). Catalysed by multifunctional 2-oxoglutarate metabolism enzyme: sucA.
Step 6: Enzyme N6-(dihydrolipoyl)lysine <=> Enzyme N6-(lipoyl)lysine. Enzyme N6-(dihydrolipoyl)lysine + NAD+ <=> Enzyme N6-(lipoyl)lysine + NADH + H+ (R07618, EC 1.8.1.4). Catalysed by dihydrolipoyl dehydrogenase: lpdA (MSMEG_0903).
* Alternative to steps 4-5: 2-Oxoglutarate <=> Succinyl-CoA. 2 Reduced ferredoxin + Succinyl-CoA + CO2 + 2 H+ <=> 2 Oxidized ferredoxin + 2-Oxoglutarate + CoA (R01197, EC 1.2.7.11, 1.2.7.3). Catalysed by 2-oxoglutarate/2-oxoacid ferredoxin oxidoreductase subunit alpha: MSMEG_4646; 2-oxoglutarate/2-oxoacid ferredoxin oxidoreductase subunit beta: orB (MSMEG_4645).
Step 7: Succinyl-CoA <=> Succinate. ATP + Succinate + CoA <=> ADP + Orthophosphate + Succinyl-CoA (R00405, EC 6.2.1.5). Catalysed by succinyl-CoA synthetase alpha subunit: sucD (MSMEG_5524); succinyl-CoA synthetase beta subunit: sucC (MSMEG_5525).
Step 8: Succinate <=> Fumarate. Quinone + Succinate <=> Hydroquinone + Fumarate (R02164, EC 1.3.5.1). Catalysed by succinate dehydrogenase flavoprotein subunit: MSMEG_0418, sdhA (MSMEG_1670), MSMEG_1693; succinate dehydrogenase iron-sulfur subunit: MSMEG_0417, sdhB (MSMEG_1669); succinate dehydrogenase cytochrome b subunit: sdhC (MSMEG_1672); succinate dehydrogenase membrane anchor subunit: MSMEG_1671.
Step 9: Fumarate <=> (S)-Malate. (S)-Malate <=> Fumarate + H2O (R01082, EC 4.2.1.2). Catalysed by fumarate hydratase, class I: MSMEG_2985; fumarate hydratase, class II: MSMEG_5240.
Step 10: (S)-Malate <=> Oxaloacetate. (S)-Malate + Quinone <=> Oxaloacetate + Hydroquinone (R00361, EC 1.1.5.4). Catalysed by malate dehydrogenase (quinone): mqo (MSMEG_2613).

De novo purine biosynthesis, PRPP + glutamine => IMP (module M00048, complete in this genome)
Step 1: 5-Phospho-alpha-D-ribose 1-diphosphate + L-Glutamine <=> 5-Phosphoribosylamine. 5-Phosphoribosylamine + Diphosphate + L-Glutamate <=> L-Glutamine + 5-Phospho-alpha-D-ribose 1-diphosphate + H2O (R01072, EC 2.4.2.14). Catalysed by amidophosphoribosyltransferase: purF (MSMEG_5800).
Step 2: 5-Phosphoribosylamine <=> 5'-Phosphoribosylglycinamide. ATP + 5-Phosphoribosylamine + Glycine <=> ADP + Orthophosphate + 5'-Phosphoribosylglycinamide (R04144, EC 6.3.4.13). Catalysed by phosphoribosylamine---glycine ligase: purD (MSMEG_5852).
Step 3: 5'-Phosphoribosylglycinamide <=> 5'-Phosphoribosyl-N-formylglycinamide. 10-Formyltetrahydrofolate + 5'-Phosphoribosylglycinamide <=> Tetrahydrofolate + 5'-Phosphoribosyl-N-formylglycinamide (R04325, EC 2.1.2.2). Catalysed by phosphoribosylglycinamide formyltransferase 1: purN (MSMEG_5516). Alternatively: Formate + ATP + 5'-Phosphoribosylglycinamide <=> ADP + Orthophosphate + 5'-Phosphoribosyl-N-formylglycinamide (R06974, EC 6.3.1.21). Catalysed by phosphoribosylglycinamide formyltransferase 2: purT (MSMEG_0766), purT (MSMEG_5274).
Step 4: 5'-Phosphoribosyl-N-formylglycinamide <=> 2-(Formamido)-N1-(5'-phosphoribosyl)acetamidine. ATP + 5'-Phosphoribosyl-N-formylglycinamide + L-Glutamine + H2O <=> ADP + Orthophosphate + 2-(Formamido)-N1-(5'-phosphoribosyl)acetamidine + L-Glutamate (R04463, EC 6.3.5.3). Catalysed by phosphoribosylformylglycinamidine synthase subunit PurS: purS (MSMEG_5832); phosphoribosylformylglycinamidine synthase subunit PurQ / glutaminase: purQ (MSMEG_5831); phosphoribosylformylglycinamidine synthase subunit PurL: purL (MSMEG_5824).
Step 5: 2-(Formamido)-N1-(5'-phosphoribosyl)acetamidine <=> Aminoimidazole ribotide. ATP + 2-(Formamido)-N1-(5'-phosphoribosyl)acetamidine <=> ADP + Orthophosphate + Aminoimidazole ribotide (R04208, EC 6.3.3.1). Catalysed by phosphoribosylformylglycinamidine cyclo-ligase: purM (MSMEG_5798).
Step 6: Aminoimidazole ribotide <=> 5-Carboxyamino-1-(5-phospho-D-ribosyl)imidazole. ATP + Aminoimidazole ribotide + HCO3- <=> ADP + Orthophosphate + 5-Carboxyamino-1-(5-phospho-D-ribosyl)imidazole (R07404, EC 6.3.4.18). Catalysed by 5-(carboxyamino)imidazole ribonucleotide synthase: purK (MSMEG_1819).
Step 7: 5-Carboxyamino-1-(5-phospho-D-ribosyl)imidazole <=> 1-(5-Phospho-D-ribosyl)-5-amino-4-imidazolecarboxylate (R07405, EC 5.4.99.18). Catalysed by 5-(carboxyamino)imidazole ribonucleotide mutase: purE (MSMEG_1820).
Step 8: 1-(5-Phospho-D-ribosyl)-5-amino-4-imidazolecarboxylate <=> 1-(5'-Phosphoribosyl)-5-amino-4-(N-succinocarboxamide)-imidazole. ATP + 1-(5-Phospho-D-ribosyl)-5-amino-4-imidazolecarboxylate + L-Aspartate <=> ADP + Orthophosphate + 1-(5'-Phosphoribosyl)-5-amino-4-(N-succinocarboxamide)-imidazole (R04591, EC 6.3.2.6). Catalysed by phosphoribosylaminoimidazole-succinocarboxamide synthase: purC (MSMEG_5841).
Step 9: 1-(5'-Phosphoribosyl)-5-amino-4-(N-succinocarboxamide)-imidazole <=> 1-(5'-Phosphoribosyl)-5-amino-4-imidazolecarboxamide. 1-(5'-Phosphoribosyl)-5-amino-4-(N-succinocarboxamide)-imidazole <=> Fumarate + 1-(5'-Phosphoribosyl)-5-amino-4-imidazolecarboxamide (R04559, EC 4.3.2.2). Catalysed by adenylosuccinate lyase: purB (MSMEG_5847).
Step 10: 1-(5'-Phosphoribosyl)-5-amino-4-imidazolecarboxamide <=> 1-(5'-Phosphoribosyl)-5-formamido-4-imidazolecarboxamide. 10-Formyltetrahydrofolate + 1-(5'-Phosphoribosyl)-5-amino-4-imidazolecarboxamide <=> Tetrahydrofolate + 1-(5'-Phosphoribosyl)-5-formamido-4-imidazolecarboxamide (R04560, EC 2.1.2.3). Catalysed by phosphoribosylaminoimidazolecarboxamide formyltransferase / IMP cyclohydrolase: purH (MSMEG_5515).
Step 11: 1-(5'-Phosphoribosyl)-5-formamido-4-imidazolecarboxamide <=> IMP. IMP + H2O <=> 1-(5'-Phosphoribosyl)-5-formamido-4-imidazolecarboxamide (R01127, EC 3.5.4.10). Catalysed by phosphoribosylaminoimidazolecarboxamide formyltransferase / IMP cyclohydrolase: purH.

Valine/isoleucine biosynthesis, pyruvate => valine / 2-oxobutanoate => isoleucine (module M00019, complete in this genome)
Step 1: Pyruvate <=> (S)-2-Acetolactate. (S)-2-Acetolactate + CO2 <=> 2 Pyruvate (R00226, EC 2.2.1.6). Catalysed by acetolactate synthase I/II/III large subunit: MSMEG_1488, ilvB (MSMEG_2372), MSMEG_4348, MSMEG_4460; acetolactate synthase I/III small subunit: ilvN (MSMEG_2373).
Step 2: (S)-2-Acetolactate <=> 3-Hydroxy-3-methyl-2-oxobutanoic acid (R05071, EC 1.1.1.86). Catalysed by ketol-acid reductoisomerase: ilvC (MSMEG_2374).
Step 3: 3-Hydroxy-3-methyl-2-oxobutanoic acid => (R)-2,3-Dihydroxy-3-methylbutanoate. (R)-2,3-Dihydroxy-3-methylbutanoate + NADP+ <=> 3-Hydroxy-3-methyl-2-oxobutanoic acid + NADPH + H+ (R04440, EC 1.1.1.86). Catalysed by ketol-acid reductoisomerase: ilvC.
* Alternative to steps 2-3: (S)-2-Acetolactate => (R)-2,3-Dihydroxy-3-methylbutanoate. (R)-2,3-Dihydroxy-3-methylbutanoate + NADP+ <=> (S)-2-Acetolactate + NADPH + H+ (R04439, EC 1.1.1.86). Catalysed by ketol-acid reductoisomerase: ilvC.
Step 4: (R)-2,3-Dihydroxy-3-methylbutanoate <=> 3-Methyl-2-oxobutanoic acid. (R)-2,3-Dihydroxy-3-methylbutanoate <=> 3-Methyl-2-oxobutanoic acid + H2O (R04441, EC 4.2.1.9). Catalysed by dihydroxy-acid dehydratase: ilvD (MSMEG_0229), MSMEG_0482, ilvD (MSMEG_1290).
Step 5: 3-Methyl-2-oxobutanoic acid <=> L-Valine. L-Valine + 2-Oxoglutarate <=> 3-Methyl-2-oxobutanoic acid + L-Glutamate (R01214, EC 2.6.1.42). Catalysed by branched-chain amino acid aminotransferase: ilvE (MSMEG_4276).
Step 6: New starting compound: 2-Oxobutanoate <=> (S)-2-Aceto-2-hydroxybutanoate. Pyruvate + 2-Oxobutanoate <=> (S)-2-Aceto-2-hydroxybutanoate + CO2 (R08648, EC 2.2.1.6). Catalysed by acetolactate synthase I/II/III large subunit: MSMEG_1488, ilvB, MSMEG_4348, MSMEG_4460; acetolactate synthase I/III small subunit: ilvN.
Step 7: (S)-2-Aceto-2-hydroxybutanoate <=> (R)-3-Hydroxy-3-methyl-2-oxopentanoate (R05069, EC 1.1.1.86). Catalysed by ketol-acid reductoisomerase: ilvC.
Step 8: (R)-3-Hydroxy-3-methyl-2-oxopentanoate => (R)-2,3-Dihydroxy-3-methylpentanoate. (R)-2,3-Dihydroxy-3-methylpentanoate + NADP+ <=> (R)-3-Hydroxy-3-methyl-2-oxopentanoate + NADPH + H+ (R05068, EC 1.1.1.86). Catalysed by ketol-acid reductoisomerase: ilvC.
Step 9: (R)-2,3-Dihydroxy-3-methylpentanoate <=> (S)-3-Methyl-2-oxopentanoic acid. (R)-2,3-Dihydroxy-3-methylpentanoate <=> (S)-3-Methyl-2-oxopentanoic acid + H2O (R05070, EC 4.2.1.9). Catalysed by dihydroxy-acid dehydratase: ilvD, MSMEG_0482.
Step 10: (S)-3-Methyl-2-oxopentanoic acid <=> L-Isoleucine. L-Isoleucine + 2-Oxoglutarate <=> (S)-3-Methyl-2-oxopentanoic acid + L-Glutamate (R02199, EC 2.6.1.42). Catalysed by branched-chain amino acid aminotransferase: ilvE.

Histidine biosynthesis, PRPP => histidine (module M00026, complete in this genome)
Step 1: 5-Phospho-alpha-D-ribose 1-diphosphate <=> 1-(5-Phospho-D-ribosyl)-ATP. 1-(5-Phospho-D-ribosyl)-ATP + Diphosphate <=> ATP + 5-Phospho-alpha-D-ribose 1-diphosphate (R01071, EC 2.4.2.17). Catalysed by ATP phosphoribosyltransferase: hisG (MSMEG_4180).
Step 2: 1-(5-Phospho-D-ribosyl)-ATP <=> Phosphoribosyl-AMP. 1-(5-Phospho-D-ribosyl)-ATP + H2O <=> Phosphoribosyl-AMP + Diphosphate (R04035, EC 3.6.1.31). Catalysed by phosphoribosyl-ATP pyrophosphohydrolase: MSMEG_4181.
Step 3: Phosphoribosyl-AMP <=> 5-(5-Phospho-D-ribosylaminoformimino)-1-(5-phosphoribosyl)-imidazole-4-carboxamide. Phosphoribosyl-AMP + H2O <=> 5-(5-Phospho-D-ribosylaminoformimino)-1-(5-phosphoribosyl)-imidazole-4-carboxamide (R04037, EC 3.5.4.19). Catalysed by phosphoribosyl-AMP cyclohydrolase: hisIE (MSMEG_3212).
Step 4: 5-(5-Phospho-D-ribosylaminoformimino)-1-(5-phosphoribosyl)-imidazole-4-carboxamide <=> N-(5'-Phospho-D-1'-ribulosylformimino)-5-amino-1-(5''-phospho-D-ribosyl)-4-imidazolecarboxamide (R04640, EC 5.3.1.16). Catalysed by phosphoribosyl isomerase A: MSMEG_3209.
Step 5: N-(5'-Phospho-D-1'-ribulosylformimino)-5-amino-1-(5''-phospho-D-ribosyl)-4-imidazolecarboxamide <=> D-erythro-1-(Imidazol-4-yl)glycerol 3-phosphate. N-(5'-Phospho-D-1'-ribulosylformimino)-5-amino-1-(5''-phospho-D-ribosyl)-4-imidazolecarboxamide + L-Glutamine <=> D-erythro-1-(Imidazol-4-yl)glycerol 3-phosphate + 1-(5'-Phosphoribosyl)-5-amino-4-imidazolecarboxamide + L-Glutamate (R04558, EC 4.3.2.10). Catalysed by imidazole glycerol-phosphate synthase subunit HisF: hisF (MSMEG_3211); imidazole glycerol-phosphate synthase subunit HisH: hisH (MSMEG_3208).
